GCA_003479805.1 (dienerlab/2026_strain_course): staphyloferrin A biosynthesis
Organism: an organism or community that the file does not name
5 reactions and 1 gene.

1. glutamine racemase, EC 5.1.1.10, 5.1.1.1
   L-Glutamine ⇌ D-Glutamine  (cytosol)
   Genes: QUHV01000002_1_3

2. serine racemase, EC 5.1.1.10, 5.1.1.1
   L-Serine ⇌ D-Serine  (cytosol)
   Genes: QUHV01000002_1_3

3. ornithine racemase, EC 5.1.1.10, 5.1.1.1
   Ornithine ⇌ D-Ornithine  (cytosol)
   Genes: QUHV01000002_1_3

4. 2-Amino-3-mercaptopropionic acid racemase, EC 5.1.1.10, 5.1.1.1
   L-Cysteine ⇌ D-Cysteine  (cytosol)
   Genes: QUHV01000002_1_3

5. amino-acid racemase, EC 5.1.1.10, 5.1.1.1
   L-Amino acid ⇌ D-Amino acid  (cytosol)
   Genes: QUHV01000002_1_3